One subsystem of KBase model GCF_001955715.1, a genome-scale metabolic model of Rhodoferax saidenbachensis: 12 reactions and 16 genes.
The model file names no subsystems; reactions are grouped by the subsystem or pathway that their identifiers have in BiGG, VMH, KEGG or MetaCyc, so a group may be only a fragment of its pathway.

- ATP + D-Ribose <=> ADP + H+ + ribose-5-phosphate in the cytosol. ATP:D-ribose 5-phosphotransferase (EC 2.7.1.15), encoded by RS694_RS09955 and RS694_RS12555.
- ribose-5-phosphate <=> D-Ribulose5-phosphate in the cytosol. D-ribose-5-phosphate aldose-ketose-isomerase (EC 5.3.1.6), encoded by RS694_RS11755.
- D-Ribulose5-phosphate <=> D-Xylulose5-phosphate in the cytosol. D-Ribulose-5-phosphate 3-epimerase (EC 5.1.3.1), encoded by RS694_RS02330.
- Glyceraldehyde3-phosphate + Sedoheptulose7-phosphate <=> ribose-5-phosphate + D-Xylulose5-phosphate in the cytosol. Sedoheptulose-7-phosphate:D-glyceraldehyde-3-phosphate glycolaldehyde transferase (EC 2.2.1.1), encoded by RS694_RS19885 or RS694_RS02935 or RS694_RS02930.
- ATP + ribose-5-phosphate <=> AMP + H+ + PRPP in the cytosol. ATP:D-ribose-5-phosphate diphosphotransferase (EC 2.7.6.1), encoded by RS694_RS04300.
- ADP + H+ + deoxyribose-5-phosphate <=> ATP + Thyminose in the cytosol. Deoxyribokinase (EC 2.7.1.15), encoded by RS694_RS09955 and RS694_RS12555.
- NADP + beta-D-Glucose 6-phosphate <=> NADPH + H+ + 6-phospho-D-glucono-1-5-lactone in the cytosol. beta-D-Glucose-6-phosphate:NADP+ 1-oxoreductase (EC 1.1.1.49), encoded by RS694_RS04080.
- H2O + Gluconolactone => H+ + GLCN in the cytosol. D-Glucono-1,5-lactone lactonohydrolase (EC 3.1.1.17), encoded by RS694_RS01190 and RS694_RS11695 and RS694_RS04795.
- ATP + GLCN <=> ADP + H+ + 6-Phospho-D-gluconate in the cytosol. ATP:D-Gluconate 6-phosphotransferase (EC 2.7.1.12), encoded by RS694_RS13810.
- 6-Phospho-D-gluconate => H2O + 2-Keto-3-deoxy-6-phosphogluconate in the cytosol. 6-Phospho-D-gluconate hydro-lyase(2-dehydro-3-deoxy-6-phospho-D-gluconate-forming) (EC 4.2.1.12), encoded by RS694_RS05695.
- 2-Keto-3-deoxy-6-phosphogluconate <=> Pyruvate + Glyceraldehyde3-phosphate in the cytosol. 2-dehydro-3-deoxy-D-gluconate-6-phosphate D-glyceraldehyde-3-phosphate-lyase (EC 4.1.2.-, 4.1.2.14), encoded by RS694_RS05700.
- Glyceraldehyde3-phosphate + Sedoheptulose7-phosphate <=> D-fructose-6-phosphate + D-Erythrose4-phosphate in the cytosol. sedoheptulose-7-phosphate:D-glyceraldehyde-3-phosphate glyceronetransferase (EC 2.2.1.2), encoded by RS694_RS04085.

Subsystem: Pentose phosphate pathway